One subsystem of Rectum.out.p_ctg.gfa.seq.fa.len.circular.fa.122 (ParkinsonLab/ChickenGIT_modeling), a genome-scale metabolic model of an organism or community that the file does not name: 4 reactions and 4 genes.

reaction | equation | compartment | EC | gene rule | PMID
ATP:L-aspartate 4-phosphotransferase | ATP + L-Aspartate ⇌ ADP + 4-Phospho-L-aspartate | cytosol | 2.7.2.4 | Rectum_out_p_ctg_gfa_seq_fa_len_circular_832895_831732 | -
L-Aspartate-4-semialdehyde:NADP+ oxidoreductase (phosphorylating) | Phosphate + NADP + L-Aspartate4-semialdehyde ⇌ H+ + NADPH + 4-Phospho-L-aspartate | cytosol | 1.2.1.11 | Rectum_out_p_ctg_gfa_seq_fa_len_circular_439763_438765 | -
L-Aspartate-4-semialdehyde hydro-lyase (adding pyruvate and cyclizing) | Pyruvate + L-Aspartate4-semialdehyde → H2O + H+ + (2S,4S)-4-Hydroxy-2,3,4,5-tetrahydrodipicolinate | cytosol | 4.3.3.7, 4.2.1.52 | Rectum_out_p_ctg_gfa_seq_fa_len_circular_434720_433863 | -
LL-2,6-Diaminoheptanedioate 2-epimerase | LL-2,6-Diaminopimelate ⇌ meso-2,6-Diaminopimelate | cytosol | 5.1.1.7 | Rectum_out_p_ctg_gfa_seq_fa_len_circular_1118647_1117811 | -

Genes: Rectum_out_p_ctg_gfa_seq_fa_len_circular_832895_831732, Rectum_out_p_ctg_gfa_seq_fa_len_circular_439763_438765, Rectum_out_p_ctg_gfa_seq_fa_len_circular_434720_433863, Rectum_out_p_ctg_gfa_seq_fa_len_circular_1118647_1117811

Subsystem: L-lysine biosynthesis VI